Tryptophan metabolism in an organism or community that the file does not name
Subsystem of SRR9274793.asm1 (Gibbons-Lab/2021_microbiome_course_data), a genome-scale metabolic model of an organism or community that the file does not name. It holds 3 reactions and 5 genes.
The model file names no subsystems; reactions are grouped by the subsystem or pathway that their identifiers have in BiGG, VMH, KEGG or MetaCyc, so a group may be only a fragment of its pathway.

1. Aldehyde dehydrogenase (indole-3-acetaldehyde, NAD) (ALDD20x), EC 1.2.1.3
   H2O + Indole 3 acetaldehyde + NAD+ → 2 H+ + Indole 3 acetate + NADH  (cytosol)
   Genes: k141_90_41

2. ODH2E
   2 Oxoadipate + CoA + NAD+ → CO2 + Glutaryl-CoA mitochondria + NADH  (cytosol)

3. Tryptophan transaminase (TRPTA), EC 2.6.1.27
   2-Oxoglutarate + L-Tryptophan ⇌ L-Glutamate + Indolepyruvate  (cytosol)
   Genes: k141_109_58 or k141_189_7 or k141_26_74 or k141_36_5